Path2Models BMID000000140855: Pyruvate metabolism
Organism: Capnocytophaga canimorsus (strain 5)
27 reactions and 39 genes.
The model assigns no subsystems; reactions are grouped by the KEGG pathway of their KEGG reaction, so a group may be only a fragment of its pathway. Arrows are two-way because the pipeline did not curate directions.

reaction | equation | compartment | EC | gene rule | PMID
acetyl-CoA:phosphate acetyltransferase | CoA + acetyl phosphate(2-) ⇌ acetyl-CoA(4-) + phosphate | intracellular | 2.3.1.8 | Ccan_14600 or MetaCyc_GH4O_1501_MONOMER | -
acetyl-CoA:enzyme N6-(dihydrolipoyl)lysine S-acetyltransferase | dihydrolipoylprotein + acetyl-CoA(4-) ⇌ CoA + [Dihydrolipoyllysine-residue acetyltransferase] S-acetyldihydrolipoyllysine | intracellular | 2.3.1.12 | Ccan_09190 or Ccan_05180 or Ccan_06140 or Ccan_08480 or Ccan_09200 | -
R03270 | H(+) + [Dihydrolipoyllysine-residue acetyltransferase] S-acetyldihydrolipoyllysine + Thiamine diphosphate ⇌ 2-Hydroxyethyl-ThPP + Enzyme N6-(lipoyl)lysine | intracellular | 1.2.4.1 | Ccan_06140 or Ccan_09200 or Ccan_05180 or Ccan_08480 or Ccan_09190 | -
pyruvate:thiamin diphosphate acetaldehydetransferase (decarboxylating) | H(+) + H(+) + pyruvate + Thiamine diphosphate ⇌ CO(2) + 2-Hydroxyethyl-ThPP | intracellular | 1.2.4.1, 2.2.1.6, 4.1.1.1 | Ccan_06140 or Ccan_09200 or Ccan_06010 or Ccan_06020 or Ccan_05180 or Ccan_08480 or Ccan_09190 or MetaCyc_GH4O_537_MONOMER or MetaCyc_GH4O_629_MONOMER or MetaCyc_GH4O_947_MONOMER | -
ATP:oxaloacetate carboxy-lyase (transphosphorylating;phosphoenolpyruvate-forming) | CO(2) + ADP + phosphoenolpyruvate ⇌ ATP + oxaloacetate | intracellular | 4.1.1.49 | Ccan_15480 or Ccan_10960 or MetaCyc_GH4O_1591_MONOMER | -
(S)-malate:NAD+ oxidoreductase | H(+) + NADH(2-) + oxaloacetate ⇌ NAD(+) + (S)-malate | intracellular | 1.1.1.299, 1.1.1.37, 1.1.1.38 | Ccan_13970 or MetaCyc_GH4O_1438_MONOMER | -
(S)-malate hydro-lyase (fumarate-forming) | H2O + fumarate(2-) ⇌ (S)-malate | intracellular | 4.2.1.2 | Ccan_08810 or MetaCyc_GH4O_907_MONOMER | -
(S)-Malate:NADP+ oxidoreductase(oxaloacetate-decarboxylating) | CO(2) + pyruvate + NADPH ⇌ NADP(+) + (S)-malate | intracellular | 1.1.1.38, 1.1.1.39, 1.1.1.40, 4.1.1.3 | Ccan_18960 or MetaCyc_GH4O_1948_MONOMER | -
(S)-malate:NAD+ oxidoreductase (decarboxylating) | NAD(+) + (S)-malate ⇌ NADH(2-) + CO(2) + pyruvate | intracellular | 1.1.1.38, 1.1.1.39, 1.1.1.40, 4.1.1.3 | Ccan_18960 or MetaCyc_GH4O_1948_MONOMER | -
phosphate:oxaloacetate carboxy-lyase (adding phosphate;phosphoenolpyruvate-forming) | H(+) + oxaloacetate + phosphate ⇌ CO(2) + H2O + phosphoenolpyruvate | intracellular | 4.1.1.31 | Ccan_10960 or Ccan_15480 | -
pyruvate:ferredoxin 2-oxidoreductase (CoA-acetylating) | H(+) + CO(2) + reduced ferredoxin + acetyl-CoA(4-) ⇌ CoA + oxidized ferredoxin + pyruvate | intracellular | 1.2.7.-, 1.2.7.1 | Ccan_05180 or Ccan_06140 or Ccan_08480 or Ccan_09190 or Ccan_09200 | -
ATP:pyruvate 2-O-phosphotransferase | pyruvate + ATP ⇌ H(+) + ADP + phosphoenolpyruvate | intracellular | 2.7.1.40 | Ccan_02730 or Ccan_04170 or MetaCyc_GH4O_279_MONOMER | -
NTP:pyruvate O2-phosphotransferase | pyruvate + ribonucleoside triphosphate ⇌ ribonucleoside diphosphate + phosphoenolpyruvate | intracellular | 2.7.1.40 | Ccan_02730 | -
GTP:oxaloacetate carboxy-lyase (adding GTP;phosphoenolpyruvate-forming) | H(+) + oxaloacetate + GTP ⇌ CO(2) + GDP(2-) + phosphoenolpyruvate | intracellular | 4.1.1.32 | Ccan_10960 or Ccan_15480 | -
ITP:oxaloacetate carboxy-lyase (adding ITP; phosphoenolpyruvate-forming) | H(+) + CO(2) + phosphoenolpyruvate + IDP ⇌ ITP(3-) + oxaloacetate | intracellular | 4.1.1.32, 4.1.1.49 | Ccan_10960 or Ccan_15480 | -
(S)-malate:NADP+ oxidoreductase | H(+) + oxaloacetate + NADPH ⇌ NADP(+) + (S)-malate | intracellular | 1.1.1.299, 1.1.1.82 | Ccan_13970 | -
ATP:pyruvate,water phosphotransferase | H2O + pyruvate + ATP ⇌ 2 H(+) + AMP + phosphoenolpyruvate + phosphate | intracellular | 2.7.9.2 | Ccan_02730 | -
Acetyl-CoA:formate C-acetyltransferase | CoA + pyruvate ⇌ acetyl-CoA(4-) + formate | intracellular | 1.97.1.4, 2.3.1.54 | Ccan_05180 or Ccan_06140 or Ccan_08480 or Ccan_09190 or Ccan_09200 | -
Acetyl-CoA:carbon-dioxide ligase (ADP-forming) | H(+) + malonyl-CoA(5-) + ADP + phosphate ⇌ acetyl-CoA(4-) + ATP + bicarbonate | intracellular | 6.4.1.2 | Ccan_02170 or Ccan_02180 or Ccan_08300 or Ccan_16620 | -
Acetyl-CoA hydrolase | H2O + acetyl-CoA(4-) ⇌ H(+) + CoA + acetate | intracellular | 3.1.2.1 | MetaCyc_GH4O_1692_MONOMER or MetaCyc_GH4O_2248_MONOMER | -
ATP:acetate phosphotransferase | acetyl phosphate(2-) + ADP ⇌ acetate + ATP | intracellular | 2.7.2.1, 2.7.2.15 | Ccan_14560 or MetaCyc_GH4O_1497_MONOMER | -
diphosphate:acetate phosphotransferase | acetyl phosphate(2-) + phosphate ⇌ diphosphate(3-) + acetate | intracellular | 2.7.2.12 | Ccan_14560 | -
acetaldehyde:NAD+ oxidoreductase (CoA-acetylating) | H(+) + NADH(2-) + acetyl-CoA(4-) ⇌ CoA + acetaldehyde + NAD(+) | intracellular | 1.2.1.10 | - | -
enzyme N6-(dihydrolipoyl)lysine:NAD+ oxidoreductase | H(+) + NADH(2-) + Enzyme N6-(lipoyl)lysine ⇌ dihydrolipoylprotein + NAD(+) | intracellular | 1.8.1.4 | Ccan_05180 or Ccan_08480 or Ccan_01940 or Ccan_02880 or Ccan_07050 or Ccan_06140 or Ccan_09190 or Ccan_09200 | -
(S)-Lactate:NAD+ oxidoreductase | H(+) + NADH(2-) + pyruvate ⇌ (S)-lactate + NAD(+) | intracellular | 1.1.1.27 | MetaCyc_GH4O_1438_MONOMER | -
(R)-Lactate:NAD+ oxidoreductase | H(+) + NADH(2-) + pyruvate ⇌ (R)-lactate + NAD(+) | intracellular | 1.1.1.28 | MetaCyc_GH4O_203_MONOMER | -
Succinate:ubiquinone oxidoreductase | succinate(2-) + Ubiquinone ⇌ Ubiquinol + fumarate(2-) | intracellular | 1.3.5.1 | Ccan_02480 or Ccan_02510 or Ccan_02520 | -

Genes: Ccan_06140, Ccan_09200, Ccan_06010, Ccan_06020, Ccan_05180, Ccan_08480, Ccan_09190, MetaCyc_GH4O_537_MONOMER, MetaCyc_GH4O_629_MONOMER, MetaCyc_GH4O_947_MONOMER, Ccan_02730, Ccan_04170, MetaCyc_GH4O_279_MONOMER, Ccan_01940, Ccan_02880, Ccan_07050, Ccan_15480, Ccan_10960, MetaCyc_GH4O_1591_MONOMER, Ccan_08810, MetaCyc_GH4O_907_MONOMER, Ccan_13970, MetaCyc_GH4O_1438_MONOMER, Ccan_14600, MetaCyc_GH4O_1501_MONOMER, Ccan_14560, MetaCyc_GH4O_1497_MONOMER, Ccan_18960, MetaCyc_GH4O_1948_MONOMER, Ccan_02170, Ccan_02180, Ccan_08300, Ccan_16620, Ccan_02480, Ccan_02510, Ccan_02520, MetaCyc_GH4O_1692_MONOMER, MetaCyc_GH4O_2248_MONOMER, MetaCyc_GH4O_203_MONOMER